Reactions with no subsystem in Campylobacter jejuni subsp. jejuni NCTC 11168-BN148
Subsystem of Path2Models BMID000000142796, a genome-scale metabolic model of Campylobacter jejuni subsp. jejuni NCTC 11168-BN148. It holds 19 reactions and 30 genes.

1. succinate:acceptor oxidoreductase (MNXR56677_i), EC 1.3.99.1
   AH2 + fumarate(2-) ⇌ succinate(2-) + an oxidized electron acceptor  (intracellular)
   Genes: BN148_0408 or BN148_0409 or BN148_0410 or BN148_0437 or BN148_0438
   KEGG R00412

2. O3-acetyl-L-serine:thiosulfate 2-amino-2-carboxyethyltransferase (reducing, L-cysteine-forming) (MNXR15807_i), EC 2.5.1.47, 2.5.1.49, 4.2.99.8
   H(+) + thioredoxin + trioxidosulfanidosulfate(1-) + O-acetyl-L-serine zwitterion ⇌ thioredoxin disulfide + acetate + L-cysteine zwitterion + HSO(3)(-)  (intracellular)
   Genes: BN148_0912c or BN148_1727c
   KEGG R04859

3. citrate oxaloacetate-lyase (forming acetate from the pro-S carboxymethyl group of citrate) (MNXR1171_i), EC 4.1.3.6
   citrate ⇌ acetate + oxaloacetate  (intracellular)
   Genes: BN148_1682c
   KEGG R00362

4. methanol:hydrogen-peroxide oxidoreductase (MNXR4427_i), EC 1.11.1.21, 1.11.1.6, 1.11.1.7
   2 H2O + formaldehyde ⇌ methanol + hydrogen peroxide  (intracellular)
   Genes: BN148_1385
   KEGG R00602

5. R07462 (MNXR17316_i), EC 2.7.7.73
   C15814 ⇌ C15815  (intracellular)
   Genes: BN148_1046c
   KEGG R07462

6. R07465 (MNXR17319_i)
   2-iminoacetate + C15815 + L-tyrosine zwitterion ⇌ 4-methyl-5-(2-phosphonatooxyethyl)thiazole(2-)  (intracellular)
   Genes: BN148_1045c
   KEGG R07465

7. R07464 (MNXR17318_i)
   4-methyl-5-(2-phosphonatooxyethyl)thiazole(2-) ⇌ C15815 + 1-deoxy-D-xylulose 5-phosphate(2-) + L-tyrosine zwitterion  (intracellular)
   Genes: BN148_1045c or BN148_1044c
   KEGG R07464

8. Cystathionine L-homocysteine-lyase (deaminating) (MNXR14767_i), EC 4.4.1.8
   H2O + cystathionine ⇌ homocysteine zwitterion + NH4(+) + pyruvate  (intracellular)
   Genes: BN148_1393
   KEGG R01285

9. 2-Acetolactate pyruvate-lyase (carboxylating) (MNXR56370_i), EC 2.2.1.6
   pyruvate + 2-Hydroxyethyl-ThPP ⇌ H(+) + 2-acetyllactate + Thiamine diphosphate  (intracellular)
   Genes: BN148_0574 or BN148_0575
   KEGG R03050, R04672

10. citrate hydroxymutase (MNXR30608_i), EC 4.2.1.3
   isocitrate(3-) ⇌ citrate  (intracellular)
   Genes: BN148_0835c
   KEGG R01324

11. 2-oxoglutarate:[dihydrolipoyllysine-residue succinyltransferase]-lipoyllysine 2-oxidoreductase (decarboxylating, acceptor-succinylating) (MNXR48458_i), EC 1.2.4.2
   2 H(+) + 2-oxoglutarate + Enzyme N6-(lipoyl)lysine ⇌ CO(2) + [Dihydrolipoyllysine-residue succinyltransferase] S-succinyldihydrolipoyllysine  (intracellular)
   Genes: BN148_0535 or BN148_0536 or BN148_0537 or BN148_0538
   KEGG R01700

12. 2-Oxoglutarate dehydrogenase complex (MNXR595_i), EC 1.2.1.52, 1.2.4.2, 1.8.1.4, 2.3.1.61
   CoA + 2-oxoglutarate + NAD(+) ⇌ NADH(2-) + CO(2) + succinyl-CoA(5-)  (intracellular)
   Genes: BN148_0535 or BN148_0536 or BN148_0537 or BN148_0538
   KEGG R08549

13. R09094 (MNXR55423_i)
   H(+) + formate ⇌ CO(2) + H2  (intracellular)
   Genes: BN148_1509c or BN148_1510c
   KEGG R09094

14. RXN-13158.c (MNXR5662_i), EC 1.1.1.85
   NAD(+) + (2R,3S)-3-isopropylmalate(2-) ⇌ NADH(2-) + CO(2) + 4-methyl-2-oxopentanoate  (intracellular)
   Genes: BN148_1718c
   KEGG R10052

15. L-Histidinol:NAD+ oxidoreductase (MNXR2968_i), EC 1.1.1.23
   3 H(+) + 2 NADH(2-) + L-histidine zwitterion ⇌ L-histidinol(1+) + H2O + 2 NAD(+)  (intracellular)
   Genes: BN148_1598
   KEGG R01158

16. 3-isopropylmalate dehydratase (MNXR6217_i), EC 4.2.1.33
   (2S)-2-isopropylmalate(2-) ⇌ (2R,3S)-3-isopropylmalate(2-)  (intracellular)
   Genes: BN148_1717c or BN148_1716c
   KEGG R10170

17. BIOMASS_REACTION
   glycine + L-tyrosine zwitterion + L-aspartate(1-) + L-lysinium(1+) + L-threonine zwitterion + L-isoleucine zwitterion + L-leucine zwitterion + L-valine zwitterion + L-argininium(1+) + L-asparagine zwitterion + glutamate(1-) + L-glutamine zwitterion + L-proline + L-histidine zwitterion + L-alanine zwitterion + L-serine + L-cysteine zwitterion + L-methionine zwitterion + L-phenylalanine + L-tryptophan zwitterion + AMP + GMP(3-) + CMP + UMP(2-) + dAMP + dGMP(2-) + dCMP(2-) + dTMP + glycogen + ATP → ADP + phosphate + biomass  (biomass)

18. biotin-carboxyl-carrier-protein:carbon-dioxide ligase (ADP-forming) (MNXR48675_i), EC 6.3.4.14
   ATP + bicarbonate + Holo-[carboxylase] ⇌ Carboxybiotin-carboxyl-carrier protein + ADP + phosphate  (intracellular)
   Genes: BN148_1290c or BN148_0127c or BN148_0443 or BN148_1291c
   KEGG R04385

19. Acetyl-CoA:carbon-dioxide ligase (ADP-forming) (MNXR48676_i), EC 6.4.1.2
   acetyl-CoA(4-) + Carboxybiotin-carboxyl-carrier protein ⇌ malonyl-CoA(5-) + Holo-[carboxylase]  (intracellular)
   Genes: BN148_0127c or BN148_0443 or BN148_1290c or BN148_1291c
   KEGG R04386

Genes: BN148_0408, BN148_0409, BN148_0410, BN148_0437, BN148_0438, BN148_1290c, BN148_0127c, BN148_0443, BN148_1291c, BN148_0912c, BN148_1727c, BN148_0574, BN148_0575, BN148_1385, BN148_1045c, BN148_1044c, BN148_1046c, BN148_1393, BN148_0835c, BN148_0535, BN148_0536, BN148_0537, BN148_0538, BN148_1682c, BN148_1509c, BN148_1510c, BN148_1718c, BN148_1717c, BN148_1716c, BN148_1598